One subsystem of ecoli_ed1a (areias03/areias03.github.io), a genome-scale metabolic model of an organism or community that the file does not name: 15 reactions and 19 genes.
The model file names no subsystems; reactions are grouped by the subsystem or pathway that their identifiers have in BiGG, VMH, KEGG or MetaCyc, so a group may be only a fragment of its pathway.

1. Murein polymerizing transglycosylase
   2 Undecaprenyl-diphospho-N-acetylmuramoyl-(N-acetylglucosamine)-L-ala-D-glu-meso-2,6-diaminopimeloyl-D-ala-D-ala [cytosol] → 2 H+ [cytosol] + Two linked disacharide pentapeptide murein units (uncrosslinked, middle of chain) [periplasm] + 2 Undecaprenyl diphosphate [cytosol]
   Genes: WP_000131717.1 or WP_000918171.1 or WP_001050672.1 or WP_001296475.1 or (WP_000918171.1 and WP_001050672.1) or (WP_001050672.1 and WP_001137638.1) or (WP_001050672.1 and WP_001296475.1) or (WP_000047068.1 and WP_001050672.1 and WP_001295532.1) or (WP_000918171.1 and WP_001050672.1 and WP_001295532.1) or (WP_001050672.1 and WP_001137638.1 and WP_001295532.1) or (WP_001050672.1 and WP_001295532.1 and WP_001296475.1)

2. Murein crosslinking transpeptidase 1A:(A2pm->D-ala) (periplasm)
   Two linked disacharide pentapeptide murein units (uncrosslinked, middle of chain) → D-Alanine + Two disacharide linked murein units, pentapeptide crosslinked tetrapeptide (A2pm->D-ala) (middle of chain)  (periplasm)
   Genes: WP_000642221.1 or WP_000776191.1 or WP_000918171.1 or WP_001296475.1 or (WP_000642221.1 and WP_000776191.1 and WP_000918171.1) or (WP_000642221.1 and WP_000776191.1 and WP_001296475.1)

3. Murein D,D-carboxypeptidase (murein5px4p) (periplasm), EC 3.4.16.4
   H2O + Two disacharide linked murein units, pentapeptide crosslinked tetrapeptide (A2pm->D-ala) (middle of chain) → D-Alanine + Two disacharide linked murein units, tetrapeptide corsslinked tetrapeptide (A2pm->D-ala) (middle of chain)  (periplasm)
   Genes: WP_000195961.1 or WP_000830765.1 or WP_001092082.1 or WP_001212637.1 or WP_001442313.1

4. Murein L,D-carboxypeptidase (murein5px4p) (periplasm), EC 3.4.17.13
   H2O + Two disacharide linked murein units, pentapeptide crosslinked tetrapeptide (A2pm->D-ala) (middle of chain) → D-Alanyl-D-alanine + Two disacharide linked murein units, tripeptide crosslinked tetrapeptide (A2pm->D-ala) (middle of chain)  (periplasm)
   Genes: WP_000817083.1 or WP_000926018.1 or WP_000986321.1 or WP_001056385.1 or WP_012601462.1

5. Murein crosslinking transpeptidase 1B:(A2pm->A2pm) (periplasm)
   Two linked disacharide pentapeptide murein units (uncrosslinked, middle of chain) → D-Alanyl-D-alanine + Two disacharide linked murein units, pentapeptide corsslinked tripeptide (A2pm->A2pm) (middle of chain)  (periplasm)
   Genes: WP_000817083.1 or WP_000918171.1 or WP_000926018.1 or WP_001296475.1

6. Murein L,D-carboxypeptidase (murein5px3p) (periplasm), EC 3.4.17.13
   H2O + Two disacharide linked murein units, pentapeptide corsslinked tripeptide (A2pm->A2pm) (middle of chain) → D-Alanyl-D-alanine + Two disacharide linked murein units, tripeptide crosslinked tripeptide (A2pm->A2pm) (middle of chain)  (periplasm)
   Genes: WP_000817083.1 or WP_000926018.1 or WP_000986321.1 or WP_001056385.1 or WP_012601462.1

7. Murein D,D-carboxypeptidase (murein5p5p) (periplasm), EC 3.4.16.4
   H2O + Two linked disacharide pentapeptide murein units (uncrosslinked, middle of chain) → D-Alanine + Two linked disacharide pentapeptide and tetrapeptide murein units (uncrosslinked, middle of chain)  (periplasm)
   Genes: WP_000195961.1 or WP_000830765.1 or WP_001092082.1 or WP_001212637.1 or WP_001442313.1

8. Murein D,D-carboxypeptidase (murein5p4p) (periplasm), EC 3.4.16.4
   H2O + Two linked disacharide pentapeptide and tetrapeptide murein units (uncrosslinked, middle of chain) → D-Alanine + Two linked disacharide tetrapeptide murein units (uncrosslinked, middle of chain)  (periplasm)
   Genes: WP_000195961.1 or WP_000830765.1 or WP_001092082.1 or WP_001212637.1 or WP_001442313.1

9. Murein L,D-carboxypeptidase (murein4p4p) (periplasm), EC 3.4.17.13
   H2O + Two linked disacharide tetrapeptide murein units (uncrosslinked, middle of chain) → D-Alanine + Two linked disacharide tetrapeptide and tripeptide murein units (uncrosslinked, middle of chain)  (periplasm)
   Genes: WP_000817083.1 or WP_000926018.1 or WP_000986321.1 or WP_001056385.1 or WP_012601462.1

10. Murein L,D-carboxypeptidase (murein4p3p) (periplasm), EC 3.4.17.13
   H2O + Two linked disacharide tetrapeptide and tripeptide murein units (uncrosslinked, middle of chain) → D-Alanine + Two linked disacharide tripeptide murein units (uncrosslinked, middle of chain)  (periplasm)
   Genes: WP_000817083.1 or WP_000926018.1 or WP_000986321.1 or WP_001056385.1 or WP_012601462.1

11. Murein L,D-carboxypeptidase (murein5p5p) (periplasm), EC 3.4.17.13
   H2O + Two linked disacharide pentapeptide murein units (uncrosslinked, middle of chain) → D-Alanyl-D-alanine + Two linked disacharide pentapeptide and tripeptide murein units (uncrosslinked, middle of chain)  (periplasm)
   Genes: WP_000817083.1 or WP_000926018.1 or WP_000986321.1 or WP_001056385.1 or WP_012601462.1

12. Murein D,D-carboxypeptidase (murein5p3p) (periplasm), EC 3.4.16.4
   H2O + Two linked disacharide pentapeptide and tripeptide murein units (uncrosslinked, middle of chain) → D-Alanine + Two linked disacharide tetrapeptide and tripeptide murein units (uncrosslinked, middle of chain)  (periplasm)
   Genes: WP_000195961.1 or WP_000830765.1 or WP_001092082.1 or WP_001212637.1 or WP_001442313.1

13. Murein polymerizing transglycosylase 2 (three linked units)
   Two linked disacharide pentapeptide murein units (uncrosslinked, middle of chain) [periplasm] + Undecaprenyl-diphospho-N-acetylmuramoyl-(N-acetylglucosamine)-L-ala-D-glu-meso-2,6-diaminopimeloyl-D-ala-D-ala [cytosol] → H+ [cytosol] + Three linked disacharide pentapeptide murein units (uncrosslinked, middle of chain) [periplasm] + Undecaprenyl diphosphate [cytosol]
   Genes: WP_000131717.1 or WP_000918171.1 or WP_001050672.1 or WP_001296475.1 or (WP_000918171.1 and WP_001050672.1) or (WP_001050672.1 and WP_001137638.1) or (WP_001050672.1 and WP_001296475.1) or (WP_000047068.1 and WP_001050672.1 and WP_001295532.1) or (WP_000918171.1 and WP_001050672.1 and WP_001295532.1) or (WP_001050672.1 and WP_001137638.1 and WP_001295532.1) or (WP_001050672.1 and WP_001295532.1 and WP_001296475.1)

14. Murein crosslinking transpeptidase 1A:(A2pm->D-ala) (periplasm)
   Three linked disacharide pentapeptide murein units (uncrosslinked, middle of chain) → 2 D-Alanine + Three disacharide linked murein units (pentapeptide crosslinked tetrapeptide (A2pm->D-ala) tetrapeptide corsslinked tetrapeptide (A2pm->D-ala)) (middle of chain)  (periplasm)
   Genes: WP_000642221.1 or WP_000776191.1 or WP_000918171.1 or WP_001296475.1 or (WP_000642221.1 and WP_000776191.1 and WP_000918171.1) or (WP_000642221.1 and WP_000776191.1 and WP_001296475.1)

15. Murein D,D-carboxypeptidase (murein5px4px4p) (periplasm), EC 3.4.16.4
   H2O + Three disacharide linked murein units (pentapeptide crosslinked tetrapeptide (A2pm->D-ala) tetrapeptide corsslinked tetrapeptide (A2pm->D-ala)) (middle of chain) → D-Alanine + Three disacharide linked murein units (tetrapeptide crosslinked tetrapeptide (A2pm->D-ala) & tetrapeptide corsslinked tetrapeptide (A2pm->D-ala)) (middle of chain)  (periplasm)
   Genes: WP_000195961.1 or WP_000830765.1 or WP_001092082.1 or WP_001212637.1 or WP_001442313.1

Subsystem: Murein Biosynthesis